Galactose metabolism in Campylobacter coli 1948
Subsystem of AGORA2 Campylobacter coli 1948, a genome-scale metabolic model of Campylobacter coli 1948, version 2.01. It holds 4 reactions and 10 genes.

1. 2-dehydro-3-deoxy-6-phosphogalactonate aldolase, EC 4.1.2.21
   2-Dehydro-3-deoxy-D-galactonate 6-phosphate <=> Glyceraldehyde 3-phosphate + Pyruvate  (cytosol)
   Genes: WP_002778248.1 or dba or CCO61_RS06015 or WP_002819968.1

2. UTP-Glucose-1-Phosphate Uridylyltransferase, EC 2.7.7.9
   D-Glucose 1-phosphate + proton + UTP <=> Diphosphate + UDPglucose  (cytosol)
   Genes: CCO61_RS04480 or WP_002806429.1

3. UDPglucose 4-Epimerase, EC 5.1.3.2
   UDPglucose <=> UDP-D-galactose(2-)  (cytosol)
   Genes: CCO61_RS04950 or WP_002777216.1 or CCO61_RS03515

4. 1,4-Lactone hydroxyacylhydrolase
   1,4-Lactone + Water <=> 4-Hydroxyacid + proton  (cytosol)
   Genes: pth

Genes: WP_002778248.1, dba, CCO61_RS06015, WP_002819968.1, CCO61_RS04480, WP_002806429.1, pth, CCO61_RS04950, WP_002777216.1, CCO61_RS03515